One subsystem of Lactobacillus rhamnosus strain 870_LRHA (Tjmoutinho/Lactobacillus), a genome-scale metabolic model of Lacticaseibacillus rhamnosus: 3 reactions and 1 gene.
The model file names no subsystems; reactions are grouped by the subsystem or pathway that their identifiers have in BiGG, VMH, KEGG or MetaCyc, so a group may be only a fragment of its pathway.

reaction | equation | compartment | EC | gene rule | PMID
rxn07875 | H2O + NAD + Geranial <=> NADH + 2 H+ + Geranic acid | cytosol | 1.2.1.-, 1.2.1.86 | 47715__SBML_DOTlSBML_DOT__peg_._2881 | -
rxn07876 | H2O + NAD + (R)-(+)-Citronellal <=> NADH + 2 H+ + Citronellate | cytosol | 1.2.1.- | 47715__SBML_DOTlSBML_DOT__peg_._2881 | -
rxn07885 | H2O + NAD + (S)-(-)-Citronellal <=> NADH + 2 H+ + Citronellate | cytosol | 1.2.1.- | 47715__SBML_DOTlSBML_DOT__peg_._2881 | -

Subsystem: Geraniol degradation